Pathway: 2-Oxocarboxylic acid metabolism - Candidatus Kaiserbacteria bacterium NC_groundwater_79_Ag_B-0.1um_58_26
KEGG pathway kbn01210
Organism: Candidatus Kaiserbacteria bacterium NC_groundwater_79_Ag_B-0.1um_58_26 (Prokaryotes > Bacteria > Bacteria incertae sedis > Bacteria candidate phyla)
The steps and any description are KEGG's general ones. This genome's genes are matched to them by orthology.
Class: Pathway map

2-Oxocarboxylic acids, also called 2-oxo acids and alpha-keto acids, are the most elementary set of metabolites that includes pyruvate (2-oxopropanoate), 2-oxobutanoate, oxaloacetate (2-oxosuccinate) and 2-oxoglutarate. This diagram illustrates the architecture of chain extension and modification reaction modules for 2-oxocarboxylic acids. The chain extension module RM001 is a tricarboxylic pathway where acetyl-CoA derived carbon is used to extend the chain length by one. The chain modification modules RM002 (including RM032) and RM033, together with a reductive amination step (RC00006 or RC00036), generate basic and branched-chain amino acids, respectively. The modification module RM030 is used in the biosynthesis of glucosinolates, a class of plant secondary metabolites, for conversion to oxime followed by addition of thio-glucose moiety. Furthermore, the chain extension from 2-oxoadipate to 2-oxosuberate is followed by coenzyme B biosynthesis in methonogenic archaea.

Valine/isoleucine biosynthesis, pyruvate => valine / 2-oxobutanoate => isoleucine (module M00019, partly present):
1. Pyruvate => (S)-2-Acetolactate. Reaction R00226. No gene is listed for this step.
2. (S)-2-Acetolactate <=> 3-Hydroxy-3-methyl-2-oxobutanoic acid (R05071, EC 1.1.1.86). Catalysed by ketol-acid reductoisomerase: ilvC (HYS26_00785).
3. 3-Hydroxy-3-methyl-2-oxobutanoic acid => (R)-2,3-Dihydroxy-3-methylbutanoate. (R)-2,3-Dihydroxy-3-methylbutanoate + NADP+ <=> 3-Hydroxy-3-methyl-2-oxobutanoic acid + NADPH + H+ (R04440, EC 1.1.1.86). Catalysed by ketol-acid reductoisomerase: ilvC.
- Alternative to steps 2-3: (S)-2-Acetolactate => (R)-2,3-Dihydroxy-3-methylbutanoate. (R)-2,3-Dihydroxy-3-methylbutanoate + NADP+ <=> (S)-2-Acetolactate + NADPH + H+ (R04439, EC 1.1.1.86). Catalysed by ketol-acid reductoisomerase: ilvC.
4. (R)-2,3-Dihydroxy-3-methylbutanoate => 3-Methyl-2-oxobutanoic acid. Reaction R04441. No gene is listed for this step.
5. 3-Methyl-2-oxobutanoic acid <=> L-Valine. L-Valine + 2-Oxoglutarate <=> 3-Methyl-2-oxobutanoic acid + L-Glutamate (R01214, EC 2.6.1.42). Catalysed by branched-chain amino acid aminotransferase: HYS26_03875.
6. New starting compound: 2-Oxobutanoate => (S)-2-Aceto-2-hydroxybutanoate. Reaction R08648. No gene is listed for this step.
7. (S)-2-Aceto-2-hydroxybutanoate <=> (R)-3-Hydroxy-3-methyl-2-oxopentanoate (R05069, EC 1.1.1.86). Catalysed by ketol-acid reductoisomerase: ilvC.
8. (R)-3-Hydroxy-3-methyl-2-oxopentanoate => (R)-2,3-Dihydroxy-3-methylpentanoate. (R)-2,3-Dihydroxy-3-methylpentanoate + NADP+ <=> (R)-3-Hydroxy-3-methyl-2-oxopentanoate + NADPH + H+ (R05068, EC 1.1.1.86). Catalysed by ketol-acid reductoisomerase: ilvC.
9. (R)-2,3-Dihydroxy-3-methylpentanoate => (S)-3-Methyl-2-oxopentanoic acid. Reaction R05070. No gene is listed for this step.
10. (S)-3-Methyl-2-oxopentanoic acid <=> L-Isoleucine. L-Isoleucine + 2-Oxoglutarate <=> (S)-3-Methyl-2-oxopentanoic acid + L-Glutamate (R02199, EC 2.6.1.42). Catalysed by branched-chain amino acid aminotransferase: HYS26_03875.

Further reactions:
- L-Aspartate => 4-Phospho-L-aspartate. ATP + L-Aspartate <=> ADP + 4-Phospho-L-aspartate (R00480, EC 2.7.2.4). Catalysed by aspartate kinase: HYS26_03665.
- 4-Phospho-L-aspartate => L-Aspartate 4-semialdehyde. L-Aspartate 4-semialdehyde + Orthophosphate + NADP+ <=> 4-Phospho-L-aspartate + NADPH + H+ (R02291, EC 1.2.1.11). Catalysed by aspartate-semialdehyde dehydrogenase: asd (HYS26_03660).
- Links 2-Oxoglutarate + L-Phenylalanine and L-Glutamate + Phenylpyruvate. L-Phenylalanine + 2-Oxoglutarate <=> Phenylpyruvate + L-Glutamate (R00694, EC 2.6.1.1). Catalysed by aspartate aminotransferase: HYS26_02520.
- Links 2-Oxoglutarate + L-Tyrosine and L-Glutamate + 3-(4-Hydroxyphenyl)pyruvate. L-Tyrosine + 2-Oxoglutarate <=> 3-(4-Hydroxyphenyl)pyruvate + L-Glutamate (R00734, EC 2.6.1.1). Catalysed by aspartate aminotransferase: HYS26_02520.
- 2-Oxobutanoate <=> (S)-2-Aminobutanoate. (S)-2-Aminobutanoate + 2-Oxoglutarate <=> 2-Oxobutanoate + L-Glutamate (R10991, EC 2.6.1.42). Catalysed by branched-chain amino acid aminotransferase: HYS26_03875.
- Oxaloacetate <=> L-Aspartate. L-Aspartate + 2-Oxoglutarate <=> Oxaloacetate + L-Glutamate (R00355, EC 2.6.1.1). Catalysed by aspartate aminotransferase: HYS26_02520.
- 4-Methyl-2-oxopentanoate <=> L-Leucine. L-Leucine + 2-Oxoglutarate <=> 4-Methyl-2-oxopentanoate + L-Glutamate (R01090, EC 2.6.1.42). Catalysed by branched-chain amino acid aminotransferase: HYS26_03875.
- Links 2-Oxo-5-methylthiopentanoic acid and Homomethionine. 2-Oxo-5-methylthiopentanoic acid + L-Amino acid <=> Homomethionine + 2-Oxo acid (R08622, EC 2.6.1.-). Catalysed by branched-chain amino acid aminotransferase: HYS26_03875.
- Links 2-Oxo-6-methylthiohexanoic acid and Dihomomethionine. 2-Oxo-6-methylthiohexanoic acid + L-Amino acid <=> Dihomomethionine + 2-Oxo acid (R08626, EC 2.6.1.-). Catalysed by branched-chain amino acid aminotransferase: HYS26_03875.
